Arginine and proline metabolism in an organism or community that the file does not name
Subsystem of S40_minglc_871_04-11-2021 (andreas-wagner-uzh/community-assembly-2022), a genome-scale metabolic model of an organism or community that the file does not name. It holds 16 reactions.
The model file names no subsystems; reactions are grouped by the subsystem or pathway that their identifiers have in BiGG, VMH, KEGG or MetaCyc, so a group may be only a fragment of its pathway.

1. D-Proline:oxygen oxidoreductase (deaminating)
   O2 + D-Proline => H2O2 + 1-Pyrroline-2-carboxylate  (cytosol)

2. L-Arginine iminohydrolase
   H2O + L-Arginine <=> NH3 + citr-L  (cytosol)

3. D-Aspartate:2-oxoglutarate aminotransferase
   Oxaloacetate + (2S,4R)-2-amino-4-hydroxypentanedioate => D-Aspartate + (2R)-2-hydroxy-4-oxopentanedioate  (cytosol)

4. N2-succinyl-L-arginine iminohydrolase (decarboxylating)
   2 H2O + N2-Succinyl-L-arginine => CO2 + 2 NH3 + N2-Succinyl-L-ornithine  (cytosol)

5. 4-Guanidinobutanal:NAD+ 1-oxidoreductase
   H2O + NAD + 4-Guanidinobutanal => NADH + H+ + 4-Guanidinobutanoate  (cytosol)

6. Spermidine:(acceptor) oxidoreductase
   H2O + O2 + Spermidine => H2O2 + 4-Aminobutanal + 1,3-Propanediamine  (cytosol)

7. 4-acetamidobutyrate deacetylase
   H2O + 4-Acetamidobutanoate => Acetate + 4abut  (cytosol)

8. L-Arginine:glycine amidinotransferase
   L-Arginine + 4abut => Ornithine + 4-Guanidinobutanoate  (cytosol)

9. L-Ornithine carboxy-lyase
   Ornithine => CO2 + Putrescine  (cytosol)

10. Acetyl-CoA:alkane-alpha,omega-diamine N-acetyltransferase
   Acetyl-CoA + Putrescine => CoA + N-Acetylputrescine  (cytosol)

11. putrescine:pyruvate aminotransferase
   Pyruvate + Putrescine => L-Alanine + 4-Aminobutanal  (cytosol)

12. L-Ornithine:2-oxo-acid aminotransferase
   2-Oxoglutarate + Ornithine <=> L-Glutamate + glu5sa  (cytosol)

13. Carbamoyl-phosphate:L-ornithine carbamoyltransferase
   Ornithine + cbp => Phosphate + citr-L  (cytosol)

14. trans-4-Hydroxy-L-proline:NADP+ 5-oxidoreductase
   NADPH + H+ + 3-Hydroxy-L-1-pyrroline-5-carboxylate => NADP + trans-4-Hydroxy-L-proline  (cytosol)

15. trans-4-Hydroxy-L-proline 2-epimerase
   trans-4-Hydroxy-L-proline <=> cis-4-Hydroxy-D-proline  (cytosol)

16. L-Proline:NAD+ 5-oxidoreductase
   NAD + L-Proline <=> NADH + H+ + 1pyr5c  (cytosol)